tRNAchargingpathway in an organism or community that the file does not name
Subsystem of PlantCoreMetabolism v2.0.0 (cropsinsilico/tissue-specific-FBA-models), a genome-scale metabolic model of an organism or community that the file does not name. It holds 20 reactions.

1. LEUCINE--TRNA-LIGASE-RXN:Leucine--tRNA ligase, EC 6.1.1.4
   0.65 ATP + 0.35 aATP + L-Leucine + H+ + LEU_tRNAs → AMP + Charged LEU tRNAs + 0.65 PPi + 0.35 aPPI  (cytoplasm)

2. ASPARTATE--TRNA-LIGASE-RXN:Aspartate--tRNA ligase, EC 6.1.1.12
   L-ASPARTATE + 0.35 aATP + H+ + ASP_tRNAs + 0.65 ATP → AMP + 0.35 aPPI + Charged ASP tRNAs + 0.65 PPi  (cytoplasm)

3. GLUTAMINE--TRNA-LIGASE-RXN:Glutamine--tRNA ligase, EC 6.1.1.18
   0.35 aATP + L-Glutamine + H+ + GLN_tRNAs + 0.65 ATP → 0.65 PPi + AMP + Charged GLN tRNAs + 0.35 aPPI  (cytoplasm)

4. GLURS-RXN:Glutamate--tRNA ligase, EC 6.1.1.17
   0.35 aATP + GLT_tRNAs + H+ + 0.65 ATP + L-Glutamate → 0.35 aPPI + Charged GLT tRNAs + AMP + 0.65 PPi  (cytoplasm)

5. TRYTOPHAN--TRNA-LIGASE-RXN:Tryptophan--tRNA ligase, EC 6.1.1.4
   0.65 ATP + H+ + Charged TRP tRNAs + L-Tryptophan + 0.35 aATP → 0.35 aPPI + 0.65 PPi + AMP + Charged TRP tRNAs  (cytoplasm)

6. SERINE--TRNA-LIGASE-RXN:Serine--tRNA ligase, EC 6.1.1.11
   0.65 ATP + 0.35 aATP + L-Serine + SER_tRNAs + H+ → AMP + Charged SER tRNAs + 0.65 PPi + 0.35 aPPI  (cytoplasm)

7. HISTIDINE--TRNA-LIGASE-RXN:Histidine--tRNA ligase, EC 6.1.1.21
   0.65 ATP + 0.35 aATP + L-Histidine + H+ + HIS_tRNAs → 0.65 PPi + Charged HIS tRNAs + 0.35 aPPI + AMP  (cytoplasm)

8. THREONINE--TRNA-LIGASE-RXN:Threonine--tRNA ligase, EC 6.1.1.3
   0.35 aATP + L-Threonine + H+ + THR_tRNAs + 0.65 ATP → 0.35 aPPI + 0.65 PPi + AMP + Charged THR tRNAs  (cytoplasm)

9. CYSTEINE--TRNA-LIGASE-RXN:Cysteine--tRNA ligase, EC 6.1.1.4
   Charged CYS tRNAs + 0.35 aATP + H+ + 0.65 ATP + L-Cysteine → 0.35 aPPI + AMP + Charged CYS tRNAs + 0.65 PPi  (cytoplasm)

10. LYSINE--TRNA-LIGASE-RXN:Lysine--tRNA ligase, EC 6.1.1.6
   0.65 ATP + 0.35 aATP + L-Lysine + LYS_tRNAs + H+ → AMP + 0.35 aPPI + Charged LYS tRNAs + 0.65 PPi  (cytoplasm)

11. ISOLEUCINE--TRNA-LIGASE-RXN:Isoleucine--tRNA ligase, EC 6.1.1.5
   0.35 aATP + H+ + L-Isoleucine + 0.65 ATP + ILE_tRNAs → 0.65 PPi + AMP + 0.35 aPPI + Charged ILE tRNAs  (cytoplasm)

12. GLYCINE--TRNA-LIGASE-RXN:Glycine--tRNA ligase, EC 6.1.1.14
   Glycine + 0.65 ATP + H+ + GLY_tRNAs + 0.35 aATP → 0.65 PPi + AMP + Charged GLY tRNAs + 0.35 aPPI  (cytoplasm)

13. ALANINE--TRNA-LIGASE-RXN:Alanine--tRNA ligase, EC 6.1.1.7
   ALA_tRNAs + 0.35 aATP + L-ALPHA-ALANINE + H+ + 0.65 ATP → 0.35 aPPI + AMP + Charged ALA tRNAs + 0.65 PPi  (cytoplasm)

14. PHENYLALANINE--TRNA-LIGASE-RXN:Phenylalanine--tRNA ligase, EC 6.1.1.20
   0.65 ATP + 0.35 aATP + L-Phenylalanine + H+ + PHE_tRNAs → Charged PHE tRNAs + AMP + 0.65 PPi + 0.35 aPPI  (cytoplasm)

15. TYROSINE--TRNA-LIGASE-RXN:Tyrosine--tRNA ligase, EC 6.1.1.1
   L-Tyrosine + 0.65 ATP + 0.35 aATP + H+ + TYR_tRNAs → 0.35 aPPI + 0.65 PPi + AMP + Charged TYR tRNAs  (cytoplasm)

16. VALINE--TRNA-LIGASE-RXN:Valine--tRNA ligase, EC 6.1.1.9
   0.35 aATP + H+ + VAL_tRNAs + L-Valine + 0.65 ATP → 0.35 aPPI + Charged VAL tRNAs + AMP + 0.65 PPi  (cytoplasm)

17. METHIONINE--TRNA-LIGASE-RXN:Methionine--tRNA ligase, EC 6.1.1.10
   0.35 aATP + L-Methionine + H+ + MET_tRNAs + 0.65 ATP → Charged MET tRNAs + AMP + 0.65 PPi + 0.35 aPPI  (cytoplasm)

18. PROLINE--TRNA-LIGASE-RXN:Proline--tRNA ligase, EC 6.1.1.4
   0.65 ATP + L-Proline + Charged PRO tRNAs + H+ + 0.35 aATP → AMP + Charged PRO tRNAs + 0.65 PPi + 0.35 aPPI  (cytoplasm)

19. ASPARAGINE--TRNA-LIGASE-RXN:Asparagine--tRNA ligase, EC 6.1.1.22
   0.35 aATP + ASN_tRNAs + H+ + L-Asparagine + 0.65 ATP → Charged ASN tRNAs + 0.35 aPPI + 0.65 PPi + AMP  (cytoplasm)

20. ARGININE--TRNA-LIGASE-RXN:Arginine--tRNA ligase, EC 6.1.1.19
   L-Arginine + 0.35 aATP + H+ + ARG_tRNAs + 0.65 ATP → AMP + Charged ARG tRNAs + 0.65 PPi + 0.35 aPPI  (cytoplasm)